AGORA 1.03 Bifidobacterium breve UCC2003 (NCIMB8807): Heme synthesis
Organism: Bifidobacterium breve UCC2003 (NCIMB8807)
6 reactions.

- Fe2+ + Protoporphyrin → 2 H+ + Protoheme in the cytosol. Ferrochelatase, Cytosol, no gene assigned.
- L-Glutamate 1-semialdehyde ⇌ 5-Amino-4-oxopentanoate in the cytosol. glutamate-1-semialdehyde aminotransferase (EC 5.4.3.8), no gene assigned.
- 2 5-Amino-4-oxopentanoate → 2 H2O + H+ + Porphobilinogen in the cytosol. Porphobilinogen Synthase (EC 4.2.1.24), no gene assigned.
- H2O + 4 Porphobilinogen → Hydroxymethylbilane + 4 Ammonium in the cytosol. Hydroxymethylbilane Synthase (EC 2.5.1.61, 4.3.1.8), no gene assigned.
- Hydroxymethylbilane → H2O + Uroporphyrinogen III in the cytosol. Uroporphyrinogen-Iii Synthase (EC 4.2.1.75), no gene assigned.
- 4 H+ + Uroporphyrinogen III → 4 CO2 + Coproporphyrinogen III in the cytosol. Uroporphyrinogen Decarboxylase (Uroporphyrinogen Iii) (EC 4.1.1.37), no gene assigned.